Bacteroides (TobyL98/RP2_gutFBA): Thiamine metabolism
Organism: Phocaeicola vulgatus ATCC 8482
7 reactions and 11 genes.

reaction | equation | compartment | EC | gene rule | PMID
4-amino-2-methyl-5-phosphomethylpyrimidine synthetase | H2O + 5-amino-1-(5-phospho-D-ribosyl)imidazole + NAD+ -> 3 H+ + NADH + 2 Formate + 4-Amino-2-methyl-5-phosphomethylpyrimidine | cytosol | - | 435590.12.peg.3295 | -
phosphomethylpyrimidine kinase | ATP + 4-Amino-2-methyl-5-phosphomethylpyrimidine -> ADP + 2-Methyl-4-amino-5-hydroxymethylpyrimidine diphosphate | cytosol | 2.7.4.7 | 435590.12.peg.3704 | -
thiamine-phosphate diphosphorylase | H+ + 2-Methyl-4-amino-5-hydroxymethylpyrimidine diphosphate + 4-Methyl-5-(2-phosphoethyl)-thiazole -> Diphosphate + Thiamin monophosphate | cytosol | 2.5.1.3 | 435590.12.peg.3787 or 435590.12.peg.3778 | -
thiamine-phosphate kinase | ATP + Thiamin monophosphate -> ADP + Thiamine diphosphate | cytosol | 2.7.4.16 | 435590.12.peg.1724 | -
hydroxymethylpyrimidine kinase (ATP) | ATP + 4-Amino-5-hydroxymethyl-2-methylpyrimidine -> H+ + ADP + 4-Amino-2-methyl-5-phosphomethylpyrimidine | cytosol | 2.7.1.49 | 435590.12.peg.3704 | -
thiazole phosphate synthesis | ATP + L-cysteine + 1-deoxy-D-xylulose 5-phosphate + L-tyrosine -> H+ + H2O + CO2 + AMP + Diphosphate + L-alanine + 4-Hydroxy-benzyl alcohol + 4-Methyl-5-(2-phosphoethyl)-thiazole | cytosol | - | 435590.12.peg.3784 and 435590.12.peg.3779 and (435590.12.peg.3783 or 435590.12.peg.374) and 435590.12.peg.3777 | -
Thiamin pyrophosphokinase (EC 2.7.6.2) | ATP + Thiamin -> H+ + AMP + Thiamine diphosphate | cytosol | 2.7.6.2 | 435590.12.peg.3874 | -

Genes: 435590.12.peg.3295, 435590.12.peg.3704, 435590.12.peg.3784, 435590.12.peg.3779, 435590.12.peg.3783, 435590.12.peg.374, 435590.12.peg.3777, 435590.12.peg.3874, 435590.12.peg.1724, 435590.12.peg.3787, 435590.12.peg.3778